One subsystem of 888727.210 (emmamglass/PATHGENN), a genome-scale metabolic model of Eubacterium sulci ATCC 35585: 6 reactions and 4 genes.
The model file names no subsystems; reactions are grouped by the subsystem or pathway that their identifiers have in BiGG, VMH, KEGG or MetaCyc, so a group may be only a fragment of its pathway.
Identifiers like csb:CLSA_c18200 are KEGG genes, often of other species, which seem to stand in for this genome's matching genes.

reaction | equation | compartment | EC | gene rule | PMID
1.4.3.5 (Plastidal) | Pyridoxine phosphate + O2 → Pyridoxal phosphate + H2O2 | cytosol | 1.4.3.5 | csb:CLSA_c18200 | -
1.4.3.5 (Plastidal) | Pyridoxamine phosphate + H2O + O2 → NH3 + Pyridoxal phosphate + H2O2 | cytosol | 1.4.3.5 | csb:CLSA_c18200 | -
Pyridoxine:oxygen oxidoreductase (deaminating) | Pyridoxol + O2 → Pyridoxal + H2O2 | cytosol | 1.1.3.12, 1.4.3.5 | csb:CLSA_c18200 | -
Pyridoxamine:oxygen oxidoreductase (deaminating) | PM + H2O + O2 → NH3 + H2O2 + Pyridoxal | cytosol | 1.4.3.5 | csb:CLSA_c18200 | -
O-Phospho-4-hydroxy-L-threonine phospho-lyase (adding water) | 4-(Phosphonooxy)-threonine + H2O → 4-Hydroxy-L-threonine + Phosphate | cytosol | 4.2.3.1 | led:BBK82_08800 or euu:ADJ67_03485 | -
O-Phospho-4-hydroxy-L-threonine:2-oxoglutarate aminotransferase | 4-(Phosphonooxy)-threonine + 2-Oxoglutarate ⇌ 2-Oxo-3-hydroxy-4-phosphobutanoate + L-Glutamate | cytosol | 2.6.1.52 | euu:ADJ67_02330 | -

Genes: csb:CLSA_c18200, led:BBK82_08800, euu:ADJ67_03485, euu:ADJ67_02330

Subsystem: Vitamin B6 metabolism